One subsystem of KBase model GCF_001447335.1, a genome-scale metabolic model of Aeromonas schubertii: 7 reactions and 11 genes.
The model file names no subsystems; reactions are grouped by the subsystem or pathway that their identifiers have in BiGG, VMH, KEGG or MetaCyc, so a group may be only a fragment of its pathway.

1. Cadmium-translocating P-type ATPase, EC 3.6.3.3, 3.6.3.46, 3.A.3.-.-
   H2O [cytosol] + ATP [cytosol] + Cd2+ [cytosol] → ADP [cytosol] + Phosphate [cytosol] + H+ [cytosol] + Cd2+ [extracellular space]
   Genes: WL1483_RS02205 and WL1483_RS20180

2. iron (II) transport via ABC system
   H2O [cytosol] + ATP [cytosol] + Fe2+ [extracellular space] → ADP [cytosol] + Phosphate [cytosol] + H+ [cytosol] + Fe2+ [cytosol]
   Genes: WL1483_RS10130

3. phosphate-transporting ATPase, EC 3.6.3.27, 3.A.1.7.-, 7.3.2.1
   H2O [cytosol] + ATP [cytosol] + Phosphate [extracellular space] ⇌ ADP [cytosol] + 2 Phosphate [cytosol] + H+ [cytosol]
   Genes: WL1483_RS12465 and WL1483_RS12470 and WL1483_RS06210 and WL1483_RS12460

4. zinc transport via ABC system, EC 3.A.1.15.-, 7.2.2.s
   H2O [cytosol] + ATP [cytosol] + Zn2+ [extracellular space] → ADP [cytosol] + Phosphate [cytosol] + Zn2+ [cytosol] + H+ [cytosol]
   Genes: WL1483_RS02655 and WL1483_RS02645 and WL1483_RS02650

5. sulfate-transporting ATPase, EC 3.6.3.25
   H2O [cytosol] + ATP [cytosol] + Sulfate [extracellular space] → ADP [cytosol] + Phosphate [cytosol] + Sulfate [cytosol] + H+ [cytosol]
   Genes: WL1483_RS16330

6. ATP phosphohydrolase (ferric-ion-transporting), EC 3.6.3.30, 7.2.2.e
   H2O [cytosol] + ATP [cytosol] + fe3 [extracellular space] → ADP [cytosol] + Phosphate [cytosol] + H+ [cytosol] + fe3 [cytosol]

7. Mercury (Hg+2) ABC transporter
   H2O [cytosol] + ATP [cytosol] + Hg2+ [cytosol] → ADP [cytosol] + Phosphate [cytosol] + H+ [cytosol] + Hg2+ [extracellular space]
   Genes: WL1483_RS02205 and WL1483_RS20180

Genes: WL1483_RS02205, WL1483_RS20180, WL1483_RS10130, WL1483_RS12465, WL1483_RS12470, WL1483_RS06210, WL1483_RS12460, WL1483_RS02655, WL1483_RS02645, WL1483_RS02650, WL1483_RS16330

Subsystem: Inorganic Ion Transport and Metabolism